# Cardiolipin Biosynthesis CL(a-13:0/i-16:0/a-17:0/i-12:0)[rac] (SMP0567650)

Organism: Bos taurus
Category: Metabolite Pathway / Metabolic
Propagated by homology from SMP0439649

## Summary
Cardiolipin (CL) is an important component of the inner mitochondrial membrane where it constitutes about 20% of the total lipid composition. It is essential for the optimal function of numerous enzymes that are involved in mitochondrial energy metabolism (Wikipedia). Cardiolipin biosynthesis occurs mainly in the mitochondria, but there also exists an alternative synthesis route for CDP-diacylglycerol that takes place in the endoplasmic reticulum. This second route may supplement this pathway. All membrane-localized enzymes are coloured dark green in the image. First, dihydroxyacetone phosphate (or glycerone phosphate) from glycolysis is used by the cytosolic enzyme glycerol-3-phosphate dehydrogenase [NAD(+)] to synthesize sn-glycerol 3-phosphate. Second, the mitochondrial outer membrane enzyme glycerol-3-phosphate acyltransferase esterifies an acyl-group to the sn-1 position of sn-glycerol 3-phosphate to form 1-acyl-sn-glycerol 3-phosphate (lysophosphatidic acid or LPA). Third, the enzyme 1-acyl-sn-glycerol-3-phosphate acyltransferase converts LPA into phosphatidic acid (PA or 1,2-diacyl-sn-glycerol 3-phosphate) by esterifying an acyl-group to the sn-2 position of the glycerol backbone. PA is then transferred to the inner mitochondrial membrane to continue cardiolipin synthesis. Fourth, magnesium-dependent phosphatidate cytidylyltransferase catalyzes the conversion of PA into CDP-diacylglycerol. Fifth, CDP-diacylglycerol--glycerol-3-phosphate 3-phosphatidyltransferase synthesizes phosphatidylglycerophosphate (PGP). Sixth, phosphatidylglycerophosphatase and protein-tyrosine phosphatase dephosphorylates PGP to form phosphatidylglycerol (PG). Last, cardiolipin synthase catalyzes the synthesis of cardiolipin by transferring a phosphatidyl group from a second CDP-diacylglycerol to PG. It requires a divalent metal cation cofactor.

## Proteins
Glycerol-3-phosphate dehydrogenase [NAD(+)], cytoplasmic (GPD1, Q5EA88); Glycerol-3-phosphate dehydrogenase [NAD(+)], cytoplasmic (GPD1, Q2HJE6); Phosphatidate cytidylyltransferase 2 (CDS2, A0JNC1); CDP-diacylglycerol--glycerol-3-phosphate 3-phosphatidyltransferase, mitochondrial (PGS1, Q2KJ28); Glycerol-3-phosphate acyltransferase; 1-Acyl-sn-glycerol-3-phosphate acyltransferase epsilon; Phosphatidylglycerophosphatase and protein-tyrosine phosphatase 1; Cardiolipin synthase

## Genes in the diagram
GPAM, AGPAT4, PTPMT1, CRLS1

## Metabolites
Anteisotridecanoyl-CoA; CDP-DG(a-13:0/i-16:0); CDP-DG(a-17:0/i-12:0); Coenzyme A; Cytidine monophosphate; Cytidine triphosphate; Dihydroxyacetone phosphate; Glycerol 3-phosphate; Hydrogen Ion; Isohexadecanoyl-CoA; LysoPA(a-13:0/0:0); NAD; NADH; PA(a-13:0/i-16:0); PG(16:0/16:0); PGP(a-13:0/i-16:0); Phosphate; Pyrophosphate; Water

## Reactions among these elements
1. Dihydroxyacetone phosphate + NADH => Glycerol 3-phosphate + NAD; enzyme: Glycerol-3-phosphate dehydrogenase [NAD(+)], cytoplasmic (GPD1)
2. Anteisotridecanoyl-CoA + Glycerol 3-phosphate => Coenzyme A + LysoPA(a-13:0/0:0); enzyme: Glycerol-3-phosphate acyltransferase
3. LysoPA(a-13:0/0:0) + Isohexadecanoyl-CoA => PA(a-13:0/i-16:0) + Coenzyme A; enzyme: 1-Acyl-sn-glycerol-3-phosphate acyltransferase epsilon
4. Cytidine triphosphate + PA(a-13:0/i-16:0) => Pyrophosphate + CDP-DG(a-13:0/i-16:0); enzyme: Phosphatidate cytidylyltransferase 2
5. CDP-DG(a-13:0/i-16:0) + Glycerol 3-phosphate => PGP(a-13:0/i-16:0) + Cytidine monophosphate; enzyme: CDP-diacylglycerol--glycerol-3-phosphate 3-phosphatidyltransferase, mitochondrial

## References
PMID 16305752, PMID 16276094, PMID 19393038